Arginine and proline metabolism in Mus musculus
Subsystem of iMM_madrid (HelikarLab/COMO), a genome-scale metabolic model of Mus musculus. It holds 40 reactions and 30 genes.

reaction | equation | compartment | EC | gene rule | PMID
Adenosylmethionine decarboxylase | H+ + S-Adenosyl-L-Methionine -> CO2 + S-Adenosylmethioninamine | cytosol | 4.1.1.50 | Amd1 or Amd2 | -
Arginine decarboxylase, mitochondrial | H+ + L-Arginine -> CO2 + Agmatine | mitochondrion | 4.1.1.19 | Azin2 | -
Agmatinase (m) | H2O + Agmatine -> Putrescine + Urea | mitochondrion | 3.5.3.11 | Agmat | -
D-arginine oxidase, perixosomal | Oxygen + H2O + D-Arginine -> Hydrogen Peroxide + Ammonium + 5-Guanidino-2-Oxopentanoic Acid | peroxisome | 1.4.3.3 | Dao | -
D-ornithine oxidase, perixosomal | Oxygen + H2O + D-Ornithine -> Hydrogen Peroxide + Ammonium + 5-Amino-2-Oxopentanoic Acid | peroxisome | 1.4.3.3 | Dao | -
L glutamate 5 semialdehyde dehydratase  reversible  mitochondrial | L-Glutamate 5-Semialdehyde <-> H+ + H2O + 1-Pyrroline-5-Carboxylate | mitochondrion | - | - | -
Pyrroline-5-carboxylate reductase, mitochondria | 2 H+ + NADPH + 1-Pyrroline-5-Carboxylate -> NADP+ + L-Proline | mitochondrion | 1.5.1.2 | Pycr1 | -
Proline dehydrogenase (m) | FAD + L-Proline -> H+ + FADH2 + 1-Pyrroline-5-Carboxylate | mitochondrion | 1.5.-.-, 1.5.99.8 | Prodh | -
Pyrroline-5-carboxylate reductase (m) | 2 H+ + NADH + 1-Pyrroline-5-Carboxylate -> NAD+ + L-Proline | mitochondrion | 1.5.1.2, 1.5.99.8 | Pycr1 | -
L-Proline, 2-Oxoglutarate:Oxygen Oxidoreductase (4-Hydroxylating) | Oxygen + 2-Oxoglutarate + L-Proline -> CO2 + Succinate + Trans-4-Hydroxy-L-Proline | mitochondrion | - | P4ha2 or P4ha1 or P4ha3 | -
L hydroxyproline dehydrogenase  NAD   mitochondrial | NAD+ + Trans-4-Hydroxy-L-Proline <-> 2 H+ + NADH + L-1-Pyrroline-3-Hydroxy-5-Carboxylate | mitochondrion | 1.5.1.12, 1.5.1.2 | Pycr2 or Pycr1 | -
L 1 pyrroline 3 hydroxy 5 carboxylate dehydrogenase | 2 H2O + NAD+ + L-1-Pyrroline-3-Hydroxy-5-Carboxylate -> H+ + NADH + Erythro-4-Hydroxy-L-Glutamate | mitochondrion | 1.2.1.88, 1.5.1.12 | Aldh4a1 | -
L-erythro-4-Hydroxyglutamate:2-oxoglutarate aminotransferase 2, mitochondrial | Erythro-4-Hydroxy-L-Glutamate + Oxaloacetate -> L-Aspartate + 4-Hydroxy-2-Oxoglutarate | mitochondrion | - | Got2 | -
2-dehydro-3-deoxy-phosphogluconate aldolase, mitochondrial | 4-Hydroxy-2-Oxoglutarate <-> Pyruvate + Glyoxylate | mitochondrion | 4.1.3.16, 4.1.3.42 | - | -
L erythro 4 Hydroxyglutamate2 oxoglutarate aminotransferase  mitochondrial | 2-Oxoglutarate + Erythro-4-Hydroxy-L-Glutamate -> L-Glutamate + 4-Hydroxy-2-Oxoglutarate | mitochondrion | 2.6.1.23 | Got2 | -
L-1-Pyrroline-3-hydroxy-5-carboxylate:NADP+ oxidoreductase Arginine and proline metabolism EC:1.5.1.12 | 2 H2O + NADP+ + L-1-Pyrroline-3-Hydroxy-5-Carboxylate <-> H+ + NADPH + Erythro-4-Hydroxy-L-Glutamate | mitochondrion | 1.2.1.88 | Aldh4a1 | -
L 1 Pyrroline 3 hydroxy 5 carboxylate spontaneous conversion to L 4 Hydroxyglutamate semialdehyde  mitochondrial | H+ + H2O + L-1-Pyrroline-3-Hydroxy-5-Carboxylate <-> L-4-Hydroxyglutamic Semialdehyde | mitochondrion | - | - | -
L 4 hydroxyglutamate semialdehyde dehydrogenase  mitochondrial | H2O + NAD+ + L-4-Hydroxyglutamic Semialdehyde -> 2 H+ + NADH + Erythro-4-Hydroxy-L-Glutamate | mitochondrion | 1.2.1.88 | Aldh4a1 | -
L hydroxyproline dehydrogenase  NADP   mitochondrial | NADP+ + Trans-4-Hydroxy-L-Proline -> 2 H+ + NADPH + L-1-Pyrroline-3-Hydroxy-5-Carboxylate | mitochondrion | 1.5.1.12, 1.5.1.2 | Pycr2 or Pycr1 | -
HMR 4783 | H+ + Oxygen + Trans-4-Hydroxy-L-Proline -> 2 H2O + L-1-Pyrroline-3-Hydroxy-5-Carboxylate | mitochondrion | - | - | -
5  methylthioadenosine phosphorylase | Orthophosphate + 5-Methylthioadenosine -> Adenine + 5-Methylthio-5-Deoxy-D-Ribose 1-Phosphate | cytosol | 2.4.2.28 | Mtap | -
5-methylthioribose-1-phosphate isomerase | 5-Methylthio-5-Deoxy-D-Ribose 1-Phosphate <-> 5-Methylthio-5-Deoxy-D-Ribulose 1-Phosphate | cytosol | 5.3.1.23 | - | -
5-Methylthio-5-deoxy-D-ribulose 1-phosphate dehydratase | 5-Methylthio-5-Deoxy-D-Ribulose 1-Phosphate -> H2O + 2,3-Diketo-5-Methylthio-1-Phosphopentane | cytosol | 4.2.1.109 | - | -
2,3-diketo-5-methylthio-1-phosphopentane degradation reaction | H2O + Oxygen + 2,3-Diketo-5-Methylthio-1-Phosphopentane -> 2 H+ + Orthophosphate + Formate + 2-Keto-4-Methylthiobutyrate | cytosol | - | - | -
L-Arginine,NADPH:oxygen oxidoreductase (N-(omega)-hydroxyarginine-forming) | Oxygen + H+ + NADPH + L-Arginine -> H2O + NADP+ + N-(Omega)-Hydroxyarginine | cytosol | 1.14.13.39 | Nos3 or Nos1 or Nos2 | -
Nitric Oxide Synthase (No Forming) | Oxygen + NADPH + N-(Omega)-Hydroxyarginine -> H2O + H+ + NADP+ + L-Citrulline + Nitric Oxide | cytosol | - | Nos3 or Nos1 or Nos2 | -
Nitric Oxide Synthase (NO forming) | 2 Oxygen + NADPH + 2 N-(Omega)-Hydroxyarginine -> 2 H2O + H+ + NADP+ + 2 L-Citrulline + 2 Nitric Oxide | cytosol | 1.14.13.39 | Nos2 or Nos1 or Nos3 | -
Putrescine acetyltransferase | Acetyl Coenzyme A + Putrescine -> H+ + CoA + N-Acetylputrescine | cytosol | 2.3.1.57 | Sat1 or Sat2 | -
N acetylputrescine oxygen oxireductase  deaminating | H2O + Oxygen + N-Acetylputrescine -> Hydrogen Peroxide + Ammonium + 4-Acetamidobutanal | cytosol | 1.4.3.4 | Maoa or Maob | -
N4 AcetylaminobutanalNAD oxidoreductase | H2O + NAD+ + 4-Acetamidobutanal -> 2 H+ + NADH + 4-Acetamidobutanoate | cytosol | 1.2.1.3 | Aldh1a2 or Aldh7a1 or Aldh1a1 or Aldh3a2 or Aldh9a1 | -
Putrescine:oxygen oxidoreductase (deaminating) | H2O + Oxygen + Putrescine -> Hydrogen Peroxide + Ammonium + 4-Aminobutanal | cytosol | 1.4.3.10, 1.4.3.22, 1.4.3.6 | Aoc1 | -
L-Arginine, NADPH:Oxygen Oxidoreductase (Nitric-Oxide-Forming) | 2 Oxygen + 2 NADPH + L-Arginine -> 2 H2O + 2 NADP+ + L-Citrulline + Nitric Oxide | cytosol | - | Nos2 or Nos1 or Nos3 | -
Arginine deiminase | H2O + L-Arginine -> Ammonium + L-Citrulline | cytosol | 3.5.3.6 | - | -
L-Ornithine Carboxy-Lyase (Putrescine-Forming) | H+ + Ornithine -> Putrescine + CO2 | extracellular space | - | Odc1 | -
Trans-4-Hydroxy-L-proline:NAD+ 5-oxidoreductase Arginine and proline metabolism EC:1.5.1.2 | NAD+ + Trans-4-Hydroxy-L-Proline <-> 2 H+ + NADH + L-1-Pyrroline-3-Hydroxy-5-Carboxylate | cytosol | 1.5.1.12, 1.5.1.2 | Pycr2 or Pycr1 | -
L hydroxyproline reductase  NADP | 2 H+ + NADPH + L-1-Pyrroline-3-Hydroxy-5-Carboxylate <-> NADP+ + Trans-4-Hydroxy-L-Proline | cytosol | 1.5.1.12, 1.5.1.2 | Pycr2 or Pycr1 | -
HMR 4782 | Oxygen + H+ + Trans-4-Hydroxy-L-Proline -> 2 H2O + L-1-Pyrroline-3-Hydroxy-5-Carboxylate | cytosol | - | - | -
Pyrroline-5-carboxylate reductase | 2 H+ + NADPH + 1-Pyrroline-5-Carboxylate -> NADP+ + L-Proline | cytosol | 1.5.1.2 | Pycr2 or Pycr3 or Pycr1 | -
Proline dehydrogenase | FAD + L-Proline -> H+ + FADH2 + 1-Pyrroline-5-Carboxylate | cytosol | 1.5.-.-, 1.5.99.8 | Prodh2 | -
Prolyl 4-hydroxylase | Oxygen + 2-Oxoglutarate + L-Proline -> CO2 + Succinate + Trans-4-Hydroxy-L-Proline | cytosol | 1.14.11.2 | P4ha2 or P4ha1 or P4ha3 | -

Genes: Aldh4a1, Amd1, Amd2, Agmat, Maoa, Maob, Azin2, Dao, Got2, Mtap, Aldh1a2, Aldh7a1, Aldh1a1, Aldh3a2, Aldh9a1, Nos3, Nos1, Nos2, Pycr1, Prodh, Sat1, Sat2, Aoc1, Pycr2, Pycr3, Prodh2, Odc1, P4ha2, P4ha1, P4ha3